A KEGG organism pathway
Organism: Francisella tularensis subsp. tularensis TIGB03 (Prokaryotes > Bacteria > other Gammaproteobacteria > Francisella)
Projected from a reference pathway through KEGG orthologs, so not all of it need apply to this organism.

Reaction sequence 1 (genes listed for only part of it)
1. GTP => Formamidopyrimidine nucleoside triphosphate. GTP + H2O <=> Formamidopyrimidine nucleoside triphosphate (R00428, EC 3.5.4.16). Catalysed by GTP cyclohydrolase IA: folE (FTU_0990).
2. Formamidopyrimidine nucleoside triphosphate => 2,5-Diaminopyrimidine nucleoside triphosphate. Formamidopyrimidine nucleoside triphosphate + H2O <=> 2,5-Diaminopyrimidine nucleoside triphosphate + Formate (R05046, EC 3.5.4.16). Catalysed by GTP cyclohydrolase IA: folE.
3. 2,5-Diaminopyrimidine nucleoside triphosphate <=> 2,5-Diamino-6-(5'-triphosphoryl-3',4'-trihydroxy-2'-oxopentyl)-amino-4-oxopyrimidine (R05048, EC 3.5.4.16). Catalysed by GTP cyclohydrolase IA: folE.
4. 2,5-Diamino-6-(5'-triphosphoryl-3',4'-trihydroxy-2'-oxopentyl)-amino-4-oxopyrimidine => 7,8-Dihydroneopterin 3'-triphosphate. 7,8-Dihydroneopterin 3'-triphosphate + H2O <=> 2,5-Diamino-6-(5'-triphosphoryl-3',4'-trihydroxy-2'-oxopentyl)-amino-4-oxopyrimidine (R04639, EC 3.5.4.16). Catalysed by GTP cyclohydrolase IA: folE.
5. 7,8-Dihydroneopterin 3'-triphosphate => Dihydroneopterin phosphate. Reaction R04638. No gene is listed for this step.
6. Dihydroneopterin phosphate => 7,8-Dihydroneopterin. Reaction R04621. No gene is listed for this step.
7. 7,8-Dihydroneopterin => 6-(Hydroxymethyl)-7,8-dihydropterin. 7,8-Dihydroneopterin <=> Glycolaldehyde + 6-(Hydroxymethyl)-7,8-dihydropterin (R03504, EC 4.1.2.25). Catalysed by 7,8-dihydroneopterin aldolase/epimerase/oxygenase: folB (FTU_0981).
8. 6-(Hydroxymethyl)-7,8-dihydropterin => 6-Hydroxymethyl-7,8-dihydropterin diphosphate. ATP + 6-(Hydroxymethyl)-7,8-dihydropterin <=> AMP + 6-Hydroxymethyl-7,8-dihydropterin diphosphate (R03503, EC 2.7.6.3). Catalysed by 2-amino-4-hydroxy-6-hydroxymethyldihydropteridine diphosphokinase / dihydropteroate synthase: folK (FTU_0980).
9. From the product of step 7: 6-(Hydroxymethyl)-7,8-dihydropterin => Dihydropteroate. 6-(Hydroxymethyl)-7,8-dihydropterin + 4-Aminobenzoate <=> Dihydropteroate + H2O (R03066, EC 2.5.1.15). Catalysed by 2-amino-4-hydroxy-6-hydroxymethyldihydropteridine diphosphokinase / dihydropteroate synthase: folK.
10. From the product of step 8: 6-Hydroxymethyl-7,8-dihydropterin diphosphate => Dihydropteroate. 6-Hydroxymethyl-7,8-dihydropterin diphosphate + 4-Aminobenzoate <=> Diphosphate + Dihydropteroate (R03067, EC 2.5.1.15). Catalysed by 2-amino-4-hydroxy-6-hydroxymethyldihydropteridine diphosphokinase / dihydropteroate synthase: folK.
11. Dihydropteroate => Dihydrofolate. ATP + Dihydropteroate + L-Glutamate <=> ADP + Orthophosphate + Dihydrofolate (R02237, EC 6.3.2.12, 6.3.2.17). Catalysed by dihydrofolate synthase / folylpolyglutamate synthase: folC (FTU_0428).
12. Dihydrofolate <=> Tetrahydrofolate. Tetrahydrofolate + NAD+ <=> Dihydrofolate + NADH + H+ (R00936, EC 1.5.1.3). Catalysed by dihydrofolate reductase: folA1 (FTU_0291), folA2 (FTU_0374). Alternatively: Tetrahydrofolate + NADP+ <=> Dihydrofolate + NADPH + H+ (R00939, EC 1.5.1.3). Catalysed by dihydrofolate reductase: folA1, folA2.

Further reactions
- GTP => 2,5-Diamino-6-(5-phospho-D-ribosylamino)pyrimidin-4(3H)-one. GTP + 4 H2O <=> Formate + 2,5-Diamino-6-(5-phospho-D-ribosylamino)pyrimidin-4(3H)-one + 2 Orthophosphate (R00425, EC 3.5.4.25). Catalysed by 3,4-dihydroxy 2-butanone 4-phosphate synthase / GTP cyclohydrolase II: ribA (FTU_1677).
- 7,8-Dihydroneopterin => 7,8-Dihydroxanthopterin. 7,8-Dihydroneopterin + Oxygen <=> 7,8-Dihydroxanthopterin + Formate + Glycolaldehyde (R11037, EC 1.13.11.81). Catalysed by 7,8-dihydroneopterin aldolase/epimerase/oxygenase: folB.
- 7,8-Dihydroneopterin <=> 7,8-Dihydromonapterin (R11073, EC 5.1.99.8). Catalysed by 7,8-dihydroneopterin aldolase/epimerase/oxygenase: folB.
- Dihydrofolate <=> Folate. Dihydrofolate + NAD+ <=> Folate + NADH + H+ (R02235, EC 1.5.1.3). Catalysed by dihydrofolate reductase: folA1, folA2.
- Folate => Tetrahydrofolate. Tetrahydrofolate + 2 NAD+ <=> Folate + 2 NADH + 2 H+ (R00937, EC 1.5.1.3). Catalysed by dihydrofolate reductase: folA1, folA2.
- Tetrahydrofolate <=> THF-L-glutamate. ATP + Tetrahydrofolate + L-Glutamate <=> ADP + Orthophosphate + THF-L-glutamate (R00942, EC 6.3.2.17). Catalysed by dihydrofolate synthase / folylpolyglutamate synthase: folC.
- Folate => Tetrahydrofolate. Tetrahydrofolate + 2 NADP+ <=> Folate + 2 NADPH + 2 H+ (R00940, EC 1.5.1.3). Catalysed by dihydrofolate reductase: folA1, folA2.
- Dihydrofolate <=> Folate. Dihydrofolate + NADP+ <=> Folate + NADPH + H+ (R02236, EC 1.5.1.3). Catalysed by dihydrofolate reductase: folA1, folA2.
- 7,8-Dihydrobiopterin => Tetrahydrobiopterin. Tetrahydrobiopterin + NADP+ <=> 7,8-Dihydrobiopterin + NADPH + H+ (R11765, EC 1.5.1.3). Catalysed by dihydrofolate reductase: folA1, folA2.
- Chorismate => 4-Amino-4-deoxychorismate. Chorismate + L-Glutamine <=> 4-Amino-4-deoxychorismate + L-Glutamate (R01716, EC 2.6.1.85). Catalysed by para-aminobenzoate synthetase / 4-amino-4-deoxychorismate lyase: FTU_0983.
- 4-Amino-4-deoxychorismate => 4-Aminobenzoate. 4-Amino-4-deoxychorismate <=> 4-Aminobenzoate + Pyruvate (R05553, EC 4.1.3.38). Catalysed by para-aminobenzoate synthetase / 4-amino-4-deoxychorismate lyase: FTU_0983.
- THF-polyglutamate <=> THF-polyglutamate. ATP + THF-polyglutamate(n) + L-Glutamate <=> ADP + Orthophosphate + THF-polyglutamate(n+1) (R04241, EC 6.3.2.17). Catalysed by dihydrofolate synthase / folylpolyglutamate synthase: folC.

Compounds on the reference map, across all species
GTP; Tetrahydrofolate; 5-Phospho-alpha-D-ribose 1-diphosphate; 4-Hydroxybenzoate; Chorismate; Glycolaldehyde; Dihydrobiopterin; Tetrahydrobiopterin; Dihydrofolate; Folate; 4-Aminobenzoate; Sepiapterin; Dihydropteroate; 5,6,7,8-Tetrahydromethanopterin; 6-(Hydroxymethyl)-7,8-dihydropterin; 2,5-Diamino-6-(5-phospho-D-ribosylamino)pyrimidin-4(3H)-one; Pyrimidodiazepine; 7,8-Dihydrobiopterin; THF-polyglutamate; 6-Pyruvoyltetrahydropterin; 6-Lactoyl-5,6,7,8-tetrahydropterin; 6-Hydroxymethyl-7,8-dihydropterin diphosphate; 7,8-Dihydroneopterin; 7,8-Dihydroneopterin 3'-triphosphate; Formamidopyrimidine nucleoside triphosphate; 2,5-Diaminopyrimidine nucleoside triphosphate; Molybdopterin; Dihydroneopterin phosphate; Neopterin; 7,8-Dihydromethanopterin; 2,5-Diamino-6-(5'-triphosphoryl-3',4'-trihydroxy-2'-oxopentyl)-amino-4-oxopyrimidine; Biopterin; THF-L-glutamate; 4-Amino-4-deoxychorismate; 4a-Hydroxytetrahydrobiopterin; 7-Cyano-7-carbaguanine; 7-Aminomethyl-7-carbaguanine; Molybdoenzyme molybdenum cofactor; Precursor Z; Tetrahydrosarcinapterin; Adenylated molybdopterin; Guanylyl molybdenum cofactor; 6-Carboxy-5,6,7,8-tetrahydropterin; 7-Carboxy-7-carbaguanine; L-threo-Tetrahydrobiopterin; 4-(beta-D-Ribofuranosyl)aniline 5'-phosphate; N-[(7,8-Dihydropterin-6-yl)methyl]-4-(beta-D-ribofuranosyl)aniline 5'-phosphate; 7,8-Dihydroneopterin 2'-phosphate; 7,8-Dihydroneopterin 2',3'-cyclic phosphate; 5,6,7,8-Tetrahydromonapterin; 7,8-Dihydromonapterin; 7,8-Dihydroxanthopterin; 7,8-Dihydromonapterin 3'-triphosphate; 4-(beta-D-Ribofuranosyl)phenol 5'-phosphate; (8S)-3',8-Cyclo-7,8-dihydroguanosine 5'-triphosphate; Cytidylyl molybdenum cofactor; Thio-molybdenum cofactor; 6-(1'-Hydroxy-2'-oxopropyl)-tetrahydropterin

This pathway is Folate biosynthesis - Francisella tularensis subsp. tularensis TIGB03.
KEGG pathway ftg00790
Class: Metabolism > Metabolism of cofactors and vitamins

Related pathways
- Purine metabolism; Benzoate degradation; Phenylalanine, tyrosine and tryptophan biosynthesis; One carbon pool by folate; Methane metabolism
